linustatin bioactivation in an organism or community that the file does not name
Subsystem of B_producta (DriesClose/Validation-PaRMMoSaHN), a genome-scale metabolic model of an organism or community that the file does not name. It holds 15 reactions and 4 genes.

1. cellobiose glucohydrolase, EC 3.2.1.21
   H2O + CELB → 2 beta-D-Glucose  (cytosol)
   Genes: OCPOBL_15710 or OCPOBL_19785 or OCPOBL_20655 or OCPOBL_24175

2. cellobiose glucohydrolase, EC 3.2.1.21
   H2O + CELB → 2 D-Glucose  (cytosol)
   Genes: OCPOBL_15710 or OCPOBL_19785 or OCPOBL_20655 or OCPOBL_24175

3. beta-glucosidase (methyl-alpha-D-glucoside), EC 3.2.1.21
   H2O + alpha-Methyl-D-glucoside ⇌ D-Glucose + Methanol  (cytosol)
   Genes: OCPOBL_15710 or OCPOBL_19785 or OCPOBL_20655 or OCPOBL_24175

4. beta-glucosidase, EC 3.2.1.21
   H2O + beta-Methylglucoside ⇌ D-Glucose + Methanol  (cytosol)
   Genes: OCPOBL_15710 or OCPOBL_19785 or OCPOBL_20655 or OCPOBL_24175

5. beta-D-Glucosyl-2-coumarinate glucohydrolase, EC 3.2.1.21
   H2O + beta-D-Glucosyl-2-coumarinate → D-Glucose + 2-Coumarinate  (cytosol)
   Genes: OCPOBL_15710 or OCPOBL_19785 or OCPOBL_20655 or OCPOBL_24175

6. D-Glucoside glucohydrolase, EC 3.2.1.21
   H2O + D-Glucoside → D-Glucose + ROH  (cytosol)
   Genes: OCPOBL_15710 or OCPOBL_19785 or OCPOBL_20655 or OCPOBL_24175

7. Cyanoglycoside glucohydrolase, EC 3.2.1.21
   H2O + Cyanoglycoside → D-Glucose + Cyanohydrin  (cytosol)
   Genes: OCPOBL_15710 or OCPOBL_19785 or OCPOBL_20655 or OCPOBL_24175
   KEGG R04949; MetaNetX MNXR109242

8. cellobiose glucohydrolase, EC 3.2.1.21
   H2O + beta-Cellobiose → 2 beta-D-Glucose  (cytosol)
   Genes: OCPOBL_15710 or OCPOBL_19785 or OCPOBL_20655 or OCPOBL_24175

9. cellobiose glucohydrolase, EC 3.2.1.21
   H2O + alpha-Cellobiose → 2 ALPHA-D-GLUCOSE  (cytosol)
   Genes: OCPOBL_15710 or OCPOBL_19785 or OCPOBL_20655 or OCPOBL_24175

10. Cyanoglycoside glucohydrolase, EC 3.2.1.21
   H2O + Cyanoglycoside → beta-D-Glucose + Cyanohydrin  (cytosol)
   Genes: OCPOBL_15710 or OCPOBL_19785 or OCPOBL_20655 or OCPOBL_24175

11. Cyanoglycoside glucohydrolase, EC 3.2.1.21
   H2O + Cyanoglycoside → Cyanohydrin + ALPHA-D-GLUCOSE  (cytosol)
   Genes: OCPOBL_15710 or OCPOBL_19785 or OCPOBL_20655 or OCPOBL_24175

12. beta-D-Glucosyl-2-coumarinate glucohydrolase, EC 3.2.1.21
   H2O + beta-D-Glucosyl-2-coumarinate → beta-D-Glucose + 2-Coumarinate  (cytosol)
   Genes: OCPOBL_15710 or OCPOBL_19785 or OCPOBL_20655 or OCPOBL_24175

13. beta-D-Glucosyl-2-coumarinate glucohydrolase, EC 3.2.1.21
   H2O + beta-D-Glucosyl-2-coumarinate → 2-Coumarinate + ALPHA-D-GLUCOSE  (cytosol)
   Genes: OCPOBL_15710 or OCPOBL_19785 or OCPOBL_20655 or OCPOBL_24175

14. 1,4-beta-D-Glucan glucohydrolase, EC 3.2.1.21
   H2O + Cellulose → beta-D-Glucose  (cytosol)
   Genes: OCPOBL_15710 or OCPOBL_19785 or OCPOBL_20655 or OCPOBL_24175

15. Extracellular cellulose degradation, EC 3.2.1.21
   499 H2O + Cellulose-e0 → 500 D-Glucose  (extracellular space)
   Genes: OCPOBL_15710 or OCPOBL_19785 or OCPOBL_20655 or OCPOBL_24175

Genes: OCPOBL_15710, OCPOBL_19785, OCPOBL_20655, OCPOBL_24175